KBase model GCF_000204645.1: D-Glutamine and D-glutamate metabolism
Organism: Alicycliphilus denitrificans K601
3 reactions and 3 genes.
The model file names no subsystems; reactions are grouped by the subsystem or pathway that their identifiers have in BiGG, VMH, KEGG or MetaCyc, so a group may be only a fragment of its pathway.

- ATP + L-Alanine + UDP-MurNAc => ADP + Phosphate + H+ + UDP-N-acetylmuramoyl-L-alanine in the cytosol. UDP-N-acetylmuramate:L-alanine ligase (ADP-forming) (EC 6.3.2.8), encoded by ALIDE2_RS20115.
- ATP + D-Glutamate + UDP-N-acetylmuramoyl-L-alanine => ADP + Phosphate + H+ + UDP-N-acetylmuramoyl-L-alanyl-D-glutamate in the cytosol. UDP-N-acetylmuramoyl-L-alanine:D-glutamate ligase(ADP-forming) (EC 6.3.2.9), encoded by ALIDE2_RS20130.
- L-Glutamate <=> D-Glutamate in the cytosol. glutamate racemase (EC 5.1.1.3), encoded by ALIDE2_RS08525.

Genes: ALIDE2_RS20115, ALIDE2_RS20130, ALIDE2_RS08525